# Lysine biosynthesis - Methanobacterium sp. ERen5
KEGG pathway meer00300
Organism: Methanobacterium sp. ERen5 (Prokaryotes > Archaea > Methanobacteriota > Methanobacterium)
The steps and any description are KEGG's general ones. This genome's genes are matched to them by orthology.
Class: Metabolism > Amino acid metabolism

[Lysine biosynthesis, DAP aminotransferase pathway, aspartate => lysine (module M00527, partly present)]
Step 1: L-Aspartate => 4-Phospho-L-aspartate. Reaction R00480. No gene is listed for this step.
Step 2: 4-Phospho-L-aspartate => L-Aspartate 4-semialdehyde. L-Aspartate 4-semialdehyde + Orthophosphate + NADP+ <=> 4-Phospho-L-aspartate + NADPH + H+ (R02291, EC 1.2.1.11). Catalysed by aspartate-semialdehyde dehydrogenase: asd (NKF70_10670).
Step 3: L-Aspartate 4-semialdehyde => (2S,4S)-4-Hydroxy-2,3,4,5-tetrahydrodipicolinate. L-Aspartate 4-semialdehyde + Pyruvate <=> (2S,4S)-4-Hydroxy-2,3,4,5-tetrahydrodipicolinate + H2O (R10147, EC 4.3.3.7). Catalysed by 4-hydroxy-tetrahydrodipicolinate synthase: dapA (NKF70_10660).
Step 4: (2S,4S)-4-Hydroxy-2,3,4,5-tetrahydrodipicolinate => 2,3,4,5-Tetrahydrodipicolinate. Reaction R04198 or R04199. No gene is listed for this step.
Step 5: 2,3,4,5-Tetrahydrodipicolinate <=> LL-2,6-Diaminoheptanedioate. LL-2,6-Diaminoheptanedioate + 2-Oxoglutarate <=> 2,3,4,5-Tetrahydrodipicolinate + L-Glutamate + H2O (R07613, EC 2.6.1.83). Catalysed by LL-diaminopimelate aminotransferase: NKF70_02470.
Step 6: LL-2,6-Diaminoheptanedioate <=> meso-2,6-Diaminoheptanedioate (R02735, EC 5.1.1.7). Catalysed by diaminopimelate epimerase: dapF (NKF70_06445).
Step 7: meso-2,6-Diaminoheptanedioate => L-Lysine. meso-2,6-Diaminoheptanedioate <=> L-Lysine + CO2 (R00451, EC 4.1.1.20). Catalysed by diaminopimelate decarboxylase: lysA (NKF70_06440).

[Further reactions]
- 2-Oxoglutarate + Acetyl-CoA => (R)-2-Hydroxybutane-1,2,4-tricarboxylate. Acetyl-CoA + H2O + 2-Oxoglutarate <=> (R)-2-Hydroxybutane-1,2,4-tricarboxylate + CoA (R00271, EC 2.3.3.14). Catalysed by methanogen homocitrate synthase: NKF70_09710.
- (R)-2-Hydroxybutane-1,2,4-tricarboxylate <=> (Z)-But-1-ene-1,2,4-tricarboxylate. (R)-2-Hydroxybutane-1,2,4-tricarboxylate <=> (Z)-But-1-ene-1,2,4-tricarboxylate + H2O (R03444, EC 4.2.1.114). Catalysed by methanogen homoaconitase large subunit: hacA (NKF70_09715); methanogen homoaconitase small subunit: hacB (NKF70_10465).
- (Z)-But-1-ene-1,2,4-tricarboxylate <=> Homoisocitrate. Homoisocitrate <=> (Z)-But-1-ene-1,2,4-tricarboxylate + H2O (R04371, EC 4.2.1.114). Catalysed by methanogen homoaconitase large subunit: hacA; methanogen homoaconitase small subunit: hacB.
- Homoisocitrate <=> 2-Oxoadipate. Homoisocitrate + NAD+ <=> 2-Oxoadipate + CO2 + NADH + H+ (R01934, EC 1.1.1.87). Catalysed by methanogen homoisocitrate dehydrogenase: aksF (NKF70_03785).
- 2-Oxoadipate <=> L-2-Aminoadipate. L-2-Aminoadipate + 2-Oxoglutarate <=> 2-Oxoadipate + L-Glutamate (R01939, EC 2.6.1.39). Catalysed by 2-aminoadipate transaminase: NKF70_03100.
- N-Succinyl-2-L-amino-6-oxoheptanedioate <=> N-Succinyl-LL-2,6-diaminoheptanedioate. N-Succinyl-LL-2,6-diaminoheptanedioate + 2-Oxoglutarate <=> N-Succinyl-2-L-amino-6-oxoheptanedioate + L-Glutamate (R04475, EC 2.6.1.17). Catalysed by acetylornithine/N-succinyldiaminopimelate aminotransferase: NKF70_06435.
- meso-2,6-Diaminoheptanedioate => UDP-N-acetylmuramoyl-L-alanyl-gamma-D-glutamyl-meso-2,6-diaminopimelate. ATP + UDP-N-acetylmuramoyl-L-alanyl-D-glutamate + meso-2,6-Diaminoheptanedioate <=> ADP + Orthophosphate + UDP-N-acetylmuramoyl-L-alanyl-gamma-D-glutamyl-meso-2,6-diaminopimelate (R02788, EC 6.3.2.13). Catalysed by UDP-N-acetylmuramoyl-L-alanyl-D-glutamate--2,6-diaminopimelate ligase: NKF70_09030.
- L-Homoserine <=> L-Aspartate 4-semialdehyde. L-Homoserine + NAD+ <=> L-Aspartate 4-semialdehyde + NADH + H+ (R01773, EC 1.1.1.3). Catalysed by homoserine dehydrogenase: NKF70_05580.
- L-Homoserine <=> L-Aspartate 4-semialdehyde. L-Homoserine + NADP+ <=> L-Aspartate 4-semialdehyde + NADPH + H+ (R01775, EC 1.1.1.3). Catalysed by homoserine dehydrogenase: NKF70_05580.

[Modules complete in this genome]
- 2-Oxocarboxylic acid chain extension, 2-oxoglutarate => 2-oxoadipate => 2-oxopimelate => 2-oxosuberate (M00608)
